# beta-Alanine metabolism - Agaricus bisporus var. bisporus H97
KEGG pathway abv00410
Organism: Agaricus bisporus var. bisporus H97 (Eukaryotes > Fungi > Basidiomycetes > Agaricomycetes)
Derived from the reference map by orthology, which does not show that the pathway is active here.
Class: Metabolism > Metabolism of other amino acids

Malonate semialdehyde pathway, propanoyl-CoA => acetyl-CoA (module M00013, complete in this genome)
1) Propanoyl-CoA <=> Propenoyl-CoA. Propanoyl-CoA + Oxygen <=> Propenoyl-CoA + Hydrogen peroxide (R12356, EC 1.3.3.6). Catalysed by acyl-CoA oxidase: AGABI2DRAFT_225220 (AGABI2DRAFT225220), AGABI2DRAFT_227257 (AGABI2DRAFT227257), AGABI2DRAFT_227725 (AGABI2DRAFT227725).
2) Propenoyl-CoA <=> 3-Hydroxypropionyl-CoA. 3-Hydroxypropionyl-CoA <=> Propenoyl-CoA + H2O (R03045, EC 4.2.1.17, 4.2.1.-). Catalysed by enoyl-CoA hydratase: AGABI2DRAFT_192491 (AGABI2DRAFT192491); multifunctional beta-oxidation protein: AGABI2DRAFT_149505 (AGABI2DRAFT149505).
3) 3-Hydroxypropionyl-CoA <=> 3-Hydroxypropanoate. 3-Hydroxypropanoate + CoA <=> 3-Hydroxypropionyl-CoA + H2O (R03158, EC 3.1.2.4). Catalysed by 3-hydroxyisobutyryl-CoA hydrolase: AGABI2DRAFT_133832 (AGABI2DRAFT133832).
4) 3-Hydroxypropanoate <=> 3-Oxopropanoate. 3-Hydroxypropanoate + NAD+ <=> 3-Oxopropanoate + NADH + H+ (R01608, EC 1.1.1.59). Catalysed by 3-hydroxyisobutyrate/3-hydroxypropionate dehydrogenase: AGABI2DRAFT_196100 (AGABI2DRAFT196100).
5) 3-Oxopropanoate => Acetyl-CoA. 3-Oxopropanoate + CoA + NAD+ <=> Acetyl-CoA + CO2 + NADH + H+ (R00705, EC 1.2.1.18, 1.2.1.27). Catalysed by malonate-semialdehyde dehydrogenase (acetylating) / methylmalonate-semialdehyde dehydrogenase: AGABI2DRAFT_189895 (AGABI2DRAFT189895). Alternatively: 3-Oxopropanoate + CoA + NADP+ <=> Acetyl-CoA + CO2 + NADPH + H+ (R00706, EC 1.2.1.18). Catalysed by malonate-semialdehyde dehydrogenase (acetylating) / methylmalonate-semialdehyde dehydrogenase: AGABI2DRAFT_189895.

Further reactions
* beta-Alanine <=> 3-Oxopropanoate. beta-Alanine + 2-Oxoglutarate <=> 3-Oxopropanoate + L-Glutamate (R00908, EC 2.6.1.19). Catalysed by 4-aminobutyrate aminotransferase: AGABI2DRAFT_191010 (AGABI2DRAFT191010).
* L-Aspartate => beta-Alanine. L-Aspartate <=> beta-Alanine + CO2 (R00489, EC 4.1.1.15). Catalysed by glutamate decarboxylase: AGABI2DRAFT_183499 (AGABI2DRAFT183499), AGABI2DRAFT_194531 (AGABI2DRAFT194531).
* 3-Aminopropanal => beta-Alanine. 3-Aminopropanal + NAD+ + H2O <=> beta-Alanine + NADH + H+ (R00904, EC 1.2.1.3). Catalysed by aldehyde dehydrogenase (NAD+): AGABI2DRAFT_123293 (AGABI2DRAFT123293), AGABI2DRAFT_135276 (AGABI2DRAFT135276), AGABI2DRAFT_148348 (AGABI2DRAFT148348), AGABI2DRAFT_181641 (AGABI2DRAFT181641), AGABI2DRAFT_188299 (AGABI2DRAFT188299), AGABI2DRAFT_195248 (AGABI2DRAFT195248), AGABI2DRAFT_196116 (AGABI2DRAFT196116), AGABI2DRAFT_196129 (AGABI2DRAFT196129), AGABI2DRAFT_196132 (AGABI2DRAFT196132), AGABI2DRAFT_212840 (AGABI2DRAFT212840), AGABI2DRAFT_71215 (AGABI2DRAFT71215), AGABI2DRAFT_73468 (AGABI2DRAFT73468), AGABI2DRAFT_73831 (AGABI2DRAFT73831), AGABI2DRAFT_79306 (AGABI2DRAFT79306); aldehyde dehydrogenase family 7 member A1: AGABI2DRAFT_194900 (AGABI2DRAFT194900).
* 4-Aminobutyraldehyde => 4-Aminobutanoate. 4-Aminobutyraldehyde + NAD+ + H2O <=> 4-Aminobutanoate + NADH + H+ (R02549, EC 1.2.1.3). Catalysed by aldehyde dehydrogenase (NAD+): AGABI2DRAFT_123293, AGABI2DRAFT_135276, AGABI2DRAFT_148348, AGABI2DRAFT_181641, AGABI2DRAFT_188299, AGABI2DRAFT_195248, AGABI2DRAFT_196116, AGABI2DRAFT_196129, AGABI2DRAFT_196132, AGABI2DRAFT_212840, AGABI2DRAFT_71215, AGABI2DRAFT_73468, AGABI2DRAFT_73831, AGABI2DRAFT_79306; aldehyde dehydrogenase family 7 member A1: AGABI2DRAFT_194900.
* 1,3-Diaminopropane => 3-Aminopropanal. 1,3-Diaminopropane + Oxygen + H2O <=> 3-Aminopropanal + Ammonia + Hydrogen peroxide (R03139, EC 1.4.3.21). Catalysed by primary-amine oxidase: AGABI2DRAFT_196562 (AGABI2DRAFT196562), AGABI2DRAFT_213491 (AGABI2DRAFT213491).

Compounds on the reference map, across all species
Acetyl-CoA; L-Aspartate; Malonyl-CoA; beta-Alanine; Propanoyl-CoA; Uracil; L-Histidine; 3-Oxopropanoate; Spermidine; 4-Aminobutanoate; Malonate; Carnosine; 5,6-Dihydrouracil; 4-Aminobutyraldehyde; Spermine; Propynoate; Pantothenate; Propenoyl-CoA; 1,3-Diaminopropane; 3-Hydroxypropanoate; N-Acetyl-beta-alanine; beta-Alanyl-N(pi)-methyl-L-histidine; beta-Alanyl-CoA; 3-Ureidopropionate; D-4'-Phosphopantothenate; Quinolinate; beta-Alanyl-L-arginine; beta-Alanyl-L-lysine; 3-Aminopropanal; 3-Hydroxypropionyl-CoA; beta-Nitropropanoate; 3-Aminopropiononitrile

Modules complete in this genome
* Malonate semialdehyde pathway, propanoyl-CoA => acetyl-CoA (M00013)

Related pathways
* Fatty acid biosynthesis; Pyrimidine metabolism; Alanine, aspartate and glutamate metabolism; Arginine and proline metabolism; Cyanoamino acid metabolism; Propanoate metabolism; Pantothenate and CoA biosynthesis
